One subsystem of zeta_proteobacterium_SCGC_AB-137-J06_SEED_model (sandialabs/RetSynth), a genome-scale metabolic model of an organism or community that the file does not name: 9 reactions and 14 genes.
The model file names no subsystems; reactions are grouped by the subsystem or pathway that their identifiers have in BiGG, VMH, KEGG or MetaCyc, so a group may be only a fragment of its pathway.

reaction | equation | compartment | EC | gene rule | PMID
Acetyl-CoA:D-glucosamine-1-phosphate N-acetyltransferase | D-Glucosamine1-phosphate + Acetyl-CoA => H+ + N-Acetyl-D-glucosamine1-phosphate + CoA | cytosol_0 | 2.3.1.4 | kb|g.29779.CDS.395 and kb|g.29779.CDS.395 | -
UTP:N-acetyl-alpha-D-glucosamine-1-phosphate uridylyltransferase | N-Acetyl-D-glucosamine1-phosphate + UTP <=> PPi + UDP-N-acetylglucosamine | cytosol_0 | 2.7.7.23 | kb|g.29779.CDS.395 and kb|g.29779.CDS.395 | -
UDP-N-acetyl-D-glucosamine 4-epimerase | UDP-N-acetylglucosamine <=> UDP-N-acetyl-D-galactosamine | cytosol_0 | 5.1.3.7 | kb|g.29779.CDS.86 or kb|g.29779.CDS.613 or kb|g.29779.CDS.466 or kb|g.29779.CDS.897 or kb|g.29779.CDS.939 or kb|g.29779.CDS.428 or kb|g.29779.CDS.462 | -
UDP-N-acetyl-D-glucosamine 2-epimerase | H2O + UDP-N-acetylglucosamine <=> UDP + N-Acetyl-D-mannosamine | cytosol_0 | 5.1.3.14 | kb|g.29779.CDS.694 | -
N-Acetylneuraminate pyruvate-lyase (pyruvate-phosphorylating) | H+ + Phosphate + Neu5Ac <=> H2O + N-Acetyl-D-mannosamine + Phosphoenolpyruvate | cytosol_0 | 2.5.1.56 | kb|g.29779.CDS.773 or kb|g.29779.CDS.199 or kb|g.29779.CDS.585 | -
Phosphoenolpyruvate:UDP-N-acetyl-D-glucosamine | Phosphoenolpyruvate + UDP-N-acetylglucosamine => UDP-N-acetylglucosamine enolpyruvate + H+ + Phosphate | cytosol_0 | 2.5.1.7 | unknown gene | -
UDP-N-acetylmuramate:NADP+ oxidoreductase | UDP-N-acetylglucosamine enolpyruvate + H+ + NADPH => UDP-MurNAc + NADP | cytosol_0 | 1.1.1.158 | unknown gene | -
UDP-N-acetyl-D-glucosamine 2-epimerase | UDP-N-acetylglucosamine <=> UDP-N-acetyl-D-mannosamine | cytosol_0 | 5.1.3.14 | kb|g.29779.CDS.694 | -
CTP:N-acylneuraminate cytidylyltransferase | Neu5Ac + CTP => CMP-N-acetylneuraminate + PPi | cytosol_0 | 2.7.7.43 | kb|g.29779.CDS.125 or kb|g.29779.CDS.386 | -

Subsystem: Amino sugar and nucleotide sugar metabolism